Organism: Bos taurus
Category: Metabolite Pathway / Metabolic
Propagated by homology from SMP0022559

## Description
A triglyceride (TG, triacylglycerol, TAG, or triacylglyceride) is an ester derived from glycerol and three fatty acids. Triglycerides are the main constituents of body fat in humans and other animals, as well as vegetable fat. They are also present in the blood to enable the bidirectional transference of adipose fat and blood glucose from the liver, and are a major component of human skin oils. (Wikipedia) De novo biosynthesis of triglycerides is also known as the phosphatidic acid pathway, and it is mainly associated with the liver and adipose tissue. All membrane-localized enzymes are coloured dark green in the image. First, dihydroxyacetone phosphate (or glycerone phosphate) from glycolysis is used by the cytosolic enzyme glycerol-3-phosphate dehydrogenase [NAD(+)] to synthesize sn-glycerol 3-phosphate. Second, the mitochondrial outer membrane enzyme glycerol-3-phosphate acyltransferase esterifies an acyl-group to the sn-1 position of sn-glycerol 3-phosphate to form 1-acyl-sn-glycerol 3-phosphate (lysophosphatidic acid or LPA). The next three steps are localized to the endoplasmic reticulum membrane. The enzyme 1-acyl-sn-glycerol-3-phosphate acyltransferase converts LPA into phosphatidic acid (1,2-diacyl-sn-glycerol 3-phosphate) by esterifying an acyl-group to the sn-2 position of the glycerol backbone. Next, magnesium-dependent phosphatidate phosphatase catalyzes the conversion of phosphatidic acid into diacylglycerol. Last, the enzyme diacylglycerol O-acyltransferase synthesizes triacylglycerol from diacylglycerol and a fatty acyl-CoA.

## Reactions among these elements
1. Dihydroxyacetone phosphate + NADH => Glycerol 3-phosphate + NAD; enzyme: Glycerol-3-phosphate dehydrogenase [NAD(+)], cytoplasmic (GPD1)
2. Oleoyl-CoA + Glycerol 3-phosphate => Coenzyme A + LysoPA(18:1(9Z)/0:0); enzyme: Glycerol-3-phosphate acyltransferase (GNPAT), glycerol-3-phosphate acyltransferase
3. LysoPA(18:1(9Z)/0:0) + Docosahexaenoyl-CoA => Coenzyme A + PA(18:1(9Z)/22:6(4Z,7Z,10Z,13Z,16Z,19Z)); enzyme: 1-Acyl-sn-glycerol-3-phosphate acyltransferase (AGPAT1)
4. PA(18:1(9Z)/22:6(4Z,7Z,10Z,13Z,16Z,19Z)) + Water => DG(18:1(9Z)/22:6(4Z,7Z,10Z,13Z,16Z,19Z)/0:0) + Phosphate; enzyme: Phosphatidate phosphatase
5. DG(18:1(9Z)/22:6(4Z,7Z,10Z,13Z,16Z,19Z)/0:0) + Osbondoyl-CoA => TG(18:1(9Z)/22:6(4Z,7Z,10Z,13Z,16Z,19Z)/22:5(4Z,7Z,10Z,13Z,16Z)) + Coenzyme A; enzyme: Diacylglycerol O-acyltransferase

## Proteins
Glycerol-3-phosphate dehydrogenase [NAD(+)], cytoplasmic (GPD1, Q5EA88)

## Metabolites
Coenzyme A; DG(18:1(9Z)/22:6(4Z,7Z,10Z,13Z,16Z,19Z)/0:0); Dihydroxyacetone phosphate; Docosahexaenoyl-CoA; Glycerol 3-phosphate; Hydrogen Ion; LysoPA(18:1(9Z)/0:0); NAD; NADH; Oleoyl-CoA; Osbondoyl-CoA; PA(18:1(9Z)/22:6(4Z,7Z,10Z,13Z,16Z,19Z)); Phosphate; TG(18:1(9Z)/22:6(4Z,7Z,10Z,13Z,16Z,19Z)/22:5(4Z,7Z,10Z,13Z,16Z)); Water

## References
PMID 16305752, PMID 16276094, PMID 11860120, PMID 19393038, PMID 11827942, PMID 12077321

Pathway: De Novo Triacylglycerol Biosynthesis TG(18:1(9Z)/22:6(4Z,7Z,10Z,13Z,16Z,19Z)/22:5(4Z,7Z,10Z,13Z,16Z)) (SMP0155248)